KBase model GCF_001709315.1: superpathway of chorismate metabolism
Organism: Pantoea agglomerans
3 reactions and 2 genes.
The model file names no subsystems; reactions are grouped by the subsystem or pathway that their identifiers have in BiGG, VMH, KEGG or MetaCyc, so a group may be only a fragment of its pathway.

1. GTP 7,8-8,9-dihydrolase, EC 3.5.4.16
   H2O + GTP -> Formate + H+ + 7,8-Dihydroneopterin 3'-triphosphate  (cytosol)
   Genes: BEE12_RS00740

2. ATP:2,3-dihydroxybenzoate adenylyltransferase, EC 2.7.7.58
   ATP + 2,3-Dihydroxybenzoate <-> PPi + (2,3-Dihydroxybenzoyl)adenylate  (cytosol)
   Genes: BEE12_RS09190

3. 1,4-dihydroxy-2-naphthoate octaprenyltransferase, EC 2.5.1.74
   1-4-Dihydroxy-2-naphthoate + Farnesylfarnesylgeraniol -> CO2 + PPi + 2-Demethylmenaquinol 8  (cytosol)

Genes: BEE12_RS00740, BEE12_RS09190